Transport [c, p] in Saccharomyces cerevisiae S288C
Subsystem of Model Exported from COBRA Toolbox (hongzhonglu/yeast_GEM_multi_omics_analysis), a genome-scale metabolic model of Saccharomyces cerevisiae S288C. It holds 27 reactions and 2 genes.

- stearate (s_1449) <-> stearate (s_1451) in the cytoplasm. octadecanoate (n-C18:0) transport, encoded by PXA2 and PXA1.
- 4-hydroxy-2-oxoglutarate (s_0282) <-> 4-hydroxy-2-oxoglutarate (s_0284) in the cytoplasm. 4-hydroxy-2-oxoglutarate transport, no gene assigned.
- O-acetylcarnitine (s_1237) -> O-acetylcarnitine (s_1235) in the cytoplasm. acetylcarnitine transport, no gene assigned.
- 2-oxoglutarate (s_0180) <-> 2-oxoglutarate (s_0184) in the cytoplasm. AKG transporter, peroxisome, no gene assigned.
- L-aspartate (s_0973) + L-glutamate (s_0995) <-> L-aspartate (s_0976) + L-glutamate (s_0991) in the cytoplasm. aspartate-glutamate transporter, no gene assigned.
- (R)-carnitine (s_0021) -> (R)-carnitine (s_0024) in the cytoplasm. carnitine transport, no gene assigned.
- (R)-carnitine (s_0021) + O-acetylcarnitine (s_1237) -> (R)-carnitine (s_0024) + O-acetylcarnitine (s_1235) in the cytoplasm. carnitine-acetylcarnitine carrier, no gene assigned.
- CO2 (s_0456) <-> CO2 (s_0462) in the cytoplasm. CO2 transport, no gene assigned.
- CoA (s_0534) <-> CoA (s_0529) in the cytoplasm. coenzyme A transport, no gene assigned.
- diphosphate (s_0633) <-> diphosphate (s_0638) in the cytoplasm. diphosphate transport, no gene assigned.
- octanoate (s_1248) <-> octanoate (s_1253) in the cytoplasm. fatty acid transport, no gene assigned.
- glyoxylate (s_0779) <-> glyoxylate (s_0781) in the cytoplasm. glyoxylate transport, no gene assigned.
- H+ (s_0794) <-> H+ (s_0801) in the cytoplasm. H+ diffusion, no gene assigned.
- erythro-4-hydroxy-L-glutamic acid (s_0677) <-> erythro-4-hydroxy-L-glutamic acid (s_0679) in the cytoplasm. L-erythro-4-hydroxyglutamate transport, no gene assigned.
- NMN (s_1224) <-> NMN (s_1228) in the cytoplasm. NMN transport, no gene assigned.
- oxygen (s_1275) <-> oxygen (s_1279) in the cytoplasm. O2 transport, no gene assigned.
- TRX1 disulphide (s_1620) <-> TRX1 disulphide (s_1623) in the cytoplasm. oxidized thioredoxin transport, no gene assigned.
- TRX1 (s_1616) <-> TRX1 (s_1619) in the cytoplasm. reduced thioredoxin transport, no gene assigned.
- L-tyrosine (s_1051) <-> L-tyrosine (s_1054) in the cytoplasm. tyrosine transport, no gene assigned.
- H2O (s_0803) <-> H2O (s_0809) in the cytoplasm. water diffusion, no gene assigned.
- butyrate (s_2828) <-> butyrate (s_2882) in the cytoplasm. butyrate (n-C4:0) transport, cytoplasm-peroxisome, no gene assigned.
- hexanoate (s_2829) <-> hexanoate (s_2883) in the cytoplasm. hexanoate (n-C6:0) transport, cytoplasm-peroxisome, no gene assigned.
- 3-(4-hydroxyphenyl)pyruvate (s_0204) + H+ (s_0794) <-> 3-(4-hydroxyphenyl)pyruvate (s_0206) + H+ (s_0801) in the cytoplasm. 3-(4-hydroxyphenyl)pyruvate transport, no gene assigned.
- propionate (s_4251) <-> propionate (s_4250) in the cytoplasm. propionate transport, cytosol, no gene assigned. added for FA ester pathways (PR #190)
- citrate (s_0522) + isocitrate (s_0942) <-> citrate (s_0525) + isocitrate (s_0940) in the cytoplasm. citrate/isocitrate antiport, no gene assigned.
- (S)-malate (s_0066) + citrate (s_0525) <-> (S)-malate (s_0069) + citrate (s_0522) in the cytoplasm. citrate/malate antiport, no gene assigned.
- (S)-malate (s_0069) + oxaloacetate (s_1271) <-> (S)-malate (s_0066) + oxaloacetate (s_1274) in the cytoplasm. malate/oxaloacetate shuttle, no gene assigned.

Genes: PXA2, PXA1